AGORA2 Corynebacterium matruchotii NCTC10254: Sulfur metabolism
Organism: Corynebacterium matruchotii NCTC10254
4 reactions and 5 genes.

reaction | equation | compartment | EC | gene rule | PMID
FXXRDO: Sulfite reductase (ferredoxin) | 3 Oxidized ferredoxin + 3 Water + Hydrogen sulfide ⇌ 3 Reduced ferredoxin + 2 proton + Sulfite | cytosol | 1.8.7.1 | DR045_RS07845 | -
SADT2: Sulfate adenyltransferase | ATP + GTP + Water + sulfate → 5-adenylyl sulfate(2-) + GDP + hydrogenphosphate + Diphosphate | cytosol | 2.7.7.4 | DR045_RS07830 and DR045_RS07825 | -
PAAMOR: AMP,sulfite:thioredoxin-disulfide oxidoreductase(adenosine-5-phosphosulfate-forming) | Water + Phosphoadenosine phosphosulfate + Reduced thioredoxin → AMP + 2 proton + hydrogenphosphate + Sulfite + Oxidized thioredoxin | cytosol | 1.8.4.10 | DR045_RS07835 and DR045_RS07835 | -
TRDRr: Thioredoxin reductase (EC 1.8.1.9) | proton + Nicotinamide adenine dinucleotide phosphate - reduced + Oxidized thioredoxin ⇌ Nicotinamide adenine dinucleotide phosphate + Reduced thioredoxin | cytosol | 1.8.1.9 | DR045_RS04160 | -

Genes: DR045_RS07845, DR045_RS07835, DR045_RS07830, DR045_RS07825, DR045_RS04160